One subsystem of EMBL GEMs Mycobacterium rhodesiae JS60, a genome-scale metabolic model of Mycobacterium rhodesiae JS60: 4 reactions.
The model file names no subsystems; reactions are grouped by the subsystem or pathway that their identifiers have in BiGG, VMH, KEGG or MetaCyc, so a group may be only a fragment of its pathway.

- Undecaprenyl phosphate + UDPgalactose => UMP + Undecaprenyl-diphosphate-galactose in the cytosol. Galactosyltransferase LPS O antigen biosynthesis, no gene assigned.
- DTDP-L-rhamnose + Undecaprenyl-diphosphate-galactose => DTDP + H+ + Undecaprenyl-diphosphate-galactose-rhamnose in the cytosol. Rhamnosyl transferase LPS O antigen biosynthesis, no gene assigned.
- GDP-D-mannose + Undecaprenyl-diphosphate-galactose-rhamnose => GDP + H+ + Undecaprenyl-diphosphate-galactose-rhamnose-mannose in the cytosol. Mannosyl transferase LPS O antigen biosynthesis, no gene assigned.
- Undecaprenyl-diphosphate-galactose-rhamnose-mannose + CDP-abequose => CDP + H+ + Undecaprenyl diphosphate galactose-rhamnose-mannose-abequose in the cytosol. Abequosyl transferase LPS O antigen biosynthesis, no gene assigned.

Subsystem: Lipopolysaccharide Biosynthesis / Recycling